Pyrimidine catabolism in Campylobacter concisus 13826
Subsystem of AGORA 1.03 Campylobacter concisus 13826, a genome-scale metabolic model of Campylobacter concisus 13826. It holds 4 reactions and 1 gene.

1. 5-Nucleotidase (dUMP), EC 3.1.3.5, 3.1.3.89
   dUMP + H2O → Deoxyuridine + phosphate  (cytosol)
   Genes: 6666666.58931.peg.603

2. 5-Nucleotidase (UMP), EC 3.1.3.5
   H2O + UMP → phosphate + Uridine  (cytosol)

3. 5-Nucleotidase (CMP), EC 3.1.3.5, 3.1.3.91
   CMP + H2O → Cytidine + phosphate  (cytosol)

4. 5-Nucleotidase (dTMP), EC 3.1.3.35, 3.1.3.5, 3.1.3.89
   dTMP + H2O → phosphate + Thymidine  (cytosol)